One subsystem of AGORA2 Acinetobacter baumannii OIFC047, a genome-scale metabolic model of Acinetobacter baumannii OIFC047, version 2.01: 3 reactions and 2 genes.

1. Guanine Phosphoribosyltransferase, EC 2.4.2.22, 2.4.2.7, 2.4.2.8
   Guanine + 5-Phospho-alpha-D-ribose 1-diphosphate → GMP + Diphosphate  (cytosol)
   Genes: ACIN5047_RS07670
   Rhea 25427; KEGG R01229; MetaNetX MNXR100409

2. Hypoxanthine Phosphoribosyltransferase (Hypoxanthine), EC 2.4.2.8
   Hypoxanthine + 5-Phospho-alpha-D-ribose 1-diphosphate → IMP + Diphosphate  (cytosol)
   Genes: ACIN5047_RS07670
   Rhea 17976; KEGG R01132; MetaNetX MNXR100752

3. uracil phosphoribosyltransferase, EC 2.4.2.9
   5-Phospho-alpha-D-ribose 1-diphosphate + uracil → Diphosphate + UMP  (cytosol)
   Genes: unknown gene and ACIN5047_RS09305
   KEGG R00966; MetaNetX MNXR105142

Genes: ACIN5047_RS07670, ACIN5047_RS09305

Subsystem: Nucleotide salvage pathway